Cardiolipin Biosynthesis CL(i-12:0/i-24:0/i-20:0/i-15:0) (SMP0054875, PW055783)

Organism: Homo sapiens
Category: Disease

Description
Cardiolipin (CL) is an important component of the inner mitochondrial membrane where it constitutes about 20% of the total lipid composition. It is essential for the optimal function of numerous enzymes that are involved in mitochondrial energy metabolism. (Wikipedia) Cardiolipin biosynthesis occurs mainly in the mitochondria, but there also exists an alternative synthesis route for CDP-diacylglycerol that takes place in the endoplasmic reticulum. This second route may supplement this pathway. All membrane-localized enzymes are coloured dark green in the image. First, dihydroxyacetone phosphate (or glycerone phosphate) from glycolysis is used by the cytosolic enzyme glycerol-3-phosphate dehydrogenase [NAD(+)] to synthesize sn-glycerol 3-phosphate. Second, the mitochondrial outer membrane enzyme glycerol-3-phosphate acyltransferase esterifies an acyl-group to the sn-1 position of sn-glycerol 3-phosphate to form 1-acyl-sn-glycerol 3-phosphate (lysophosphatidic acid or LPA). Third, the enzyme 1-acyl-sn-glycerol-3-phosphate acyltransferase converts LPA into phosphatidic acid (PA or 1,2-diacyl-sn-glycerol 3-phosphate) by esterifying an acyl-group to the sn-2 position of the glycerol backbone. PA is then transferred to the inner mitochondrial membrane to continue cardiolipin synthesis. Fourth, magnesium-dependent phosphatidate cytidylyltransferase catalyzes the conversion of PA into CDP-diacylglycerol. Fifth, CDP-diacylglycerol--glycerol-3-phosphate 3-phosphatidyltransferase synthesizes phosphatidylglycerophosphate (PGP). Sixth, phosphatidylglycerophosphatase and protein-tyrosine phosphatase dephosphorylates PGP to form phosphatidylglycerol (PG). Last, cardiolipin synthase catalyzes the synthesis of cardiolipin by transferring a phosphatidyl group from a second CDP-diacylglycerol to PG. It requires a divalent metal cation cofactor. Newly synthesized cardiolipins undergo remodeling, a process carried out by the enzyme tafazzin. A mutated tafazzin gene disrupts this post-synthetic remodeling and causes Barth syndrome (BTHS), an X-linked human disease (PMID: 16973164). BTHS patients seem to lack acyl specificity and consequently, many potential cardiolipin species can exist (PMID: 16226238).

Steps
1. NADH + Dihydroxyacetone phosphate + Hydrogen Ion => NAD + Glycerol 3-phosphate; catalyst: Glycerol-3-phosphate dehydrogenase [NAD(+)], cytoplasmic (GPD1)
2. Isododecanoyl-CoA + Glycerol 3-phosphate => Coenzyme A + LPA(i-12:0/0:0); catalyst: Glycerol-3-phosphate acyltransferase 1, mitochondrial (GPAM)
3. LPA(i-12:0/0:0) + Isotetracosanoyl-CoA => Coenzyme A + PA(i-12:0/i-24:0); catalyst: 1-acyl-sn-glycerol-3-phosphate acyltransferase epsilon (AGPAT5)
4. PA(i-12:0/i-24:0) + Cytidine triphosphate => CDP-DG(i-12:0/i-24:0) + Pyrophosphate; catalyst: Phosphatidate cytidylyltransferase 2 (CDS2); EC 2.7.7.41
5. CDP-DG(i-12:0/i-24:0) + Glycerol 3-phosphate => Cytidine monophosphate + PGP(i-12:0/i-24:0); catalyst: CDP-diacylglycerol--glycerol-3-phosphate 3-phosphatidyltransferase, mitochondrial (PGS1); EC 2.7.8.5
6. Water + PGP(i-12:0/i-24:0) => PG(i-12:0/i-24:0) + Phosphate; catalyst: Phosphatidylglycerophosphatase and protein-tyrosine phosphatase 1 (PTPMT1)
7. PG(i-12:0/i-24:0) + CDP-DG(i-20:0/i-15:0) => Cytidine monophosphate + CL(i-12:0/i-24:0/i-20:0/i-15:0); catalyst: Cardiolipin synthase (CRLS1)

Linked pathways
Glycolysis via Dihydroxyacetone phosphate

Proteins
Phosphatidate cytidylyltransferase 2 (CDS2, O95674); Cardiolipin synthase (CRLS1, Q9UJA2); CDP-diacylglycerol--glycerol-3-phosphate 3-phosphatidyltransferase, mitochondrial (PGS1, Q32NB8); Glycerol-3-phosphate acyltransferase 1, mitochondrial (GPAM, Q9HCL2); Glycerol-3-phosphate dehydrogenase [NAD(+)], cytoplasmic (GPD1, P21695); Phosphatidylglycerophosphatase and protein-tyrosine phosphatase 1 (PTPMT1, Q8WUK0); 1-acyl-sn-glycerol-3-phosphate acyltransferase epsilon (AGPAT5, Q9NUQ2)

Metabolites
CDP-DG(i-12:0/i-24:0); CDP-DG(i-20:0/i-15:0); CL(i-12:0/i-24:0/i-20:0/i-15:0); Coenzyme A; Cytidine monophosphate; Cytidine triphosphate; Dihydroxyacetone phosphate; Glycerol 3-phosphate; Hydrogen Ion; Isododecanoyl-CoA; Isotetracosanoyl-CoA; LPA(i-12:0/0:0); NAD; NADH; PA(i-12:0/i-24:0); PG(i-12:0/i-24:0); PGP(i-12:0/i-24:0); Phosphate; Pyrophosphate; Water

References
PMID 16678169, PMID 21173190, PMID 22409430, PMID 18238778, PMID 16460752, PMID 24549054, PMID 7772607, PMID 14702039, PMID 17974005